1382924.3 (emmamglass/PATHGENN): Aminobenzoate degradation
Organism: Helicobacter pylori oki422
4 reactions and 5 genes.
The model file names no subsystems; reactions are grouped by the subsystem or pathway that their identifiers have in BiGG, VMH, KEGG or MetaCyc, so a group may be only a fragment of its pathway.
Identifiers like vei:Veis_0353 are KEGG genes, often of other species, which seem to stand in for this genome's matching genes.

1. Acylamide aminohydrolase, EC 3.5.1.4
   Benzamide + H2O → Benzoate + NH3  (cytosol)
   Genes: vei:Veis_0353 or hpyc:HPOKI112_01760

2. Benzoyl phosphate phosphohydrolase, EC 3.6.1.7
   Benzoyl phosphate + H2O → Phosphate + H+ + Benzoate  (cytosol)
   Genes: kol:Kole_0583

3. vanillin:NAD oxidoreductase, EC 1.2.1.67
   Vanillin + H2O + NAD ⇌ Vanillate + NADH + 2 H+  (cytosol)
   Genes: phr:C6569_00880

4. 4-Hydroxybenzoate Carboxy-Lyase (Phenol-Forming), EC 4.1.1.61
   4-Hydroxybenzoate + H+ → Phenol + CO2  (cytosol)
   Genes: hpyc:HPOKI112_07480